A KEGG organism pathway
Organism: Xanthomonas citri pv. citri MN11 (Prokaryotes > Bacteria > other Gammaproteobacteria > Xanthomonas)
Projected from a reference pathway through KEGG orthologs, so not all of it need apply to this organism.

[Reactions]
- Propenoyl-CoA <=> 3-Hydroxypropionyl-CoA. 3-Hydroxypropionyl-CoA <=> Propenoyl-CoA + H2O (R03045, EC 4.2.1.17). Catalysed by 3-hydroxyacyl-CoA dehydrogenase / enoyl-CoA hydratase / 3-hydroxybutyryl-CoA epimerase: J163_01458.
- 3-Oxopropanoate => Acetyl-CoA. 3-Oxopropanoate + CoA + NAD+ <=> Acetyl-CoA + CO2 + NADH + H+ (R00705, EC 1.2.1.18, 1.2.1.27). Catalysed by malonate-semialdehyde dehydrogenase (acetylating) / methylmalonate-semialdehyde dehydrogenase: J163_01452.
- 3-Oxopropanoate => Acetyl-CoA. 3-Oxopropanoate + CoA + NADP+ <=> Acetyl-CoA + CO2 + NADPH + H+ (R00706, EC 1.2.1.18). Catalysed by malonate-semialdehyde dehydrogenase (acetylating) / methylmalonate-semialdehyde dehydrogenase: J163_01452.
- 3-Oxopropanoate <=> beta-Alanine. L-Alanine + 3-Oxopropanoate <=> Pyruvate + beta-Alanine (R00907, EC 2.6.1.18). Catalysed by beta-alanine--pyruvate transaminase: J163_02649.
- beta-Alanine => Pantothenate. ATP + (R)-Pantoate + beta-Alanine <=> AMP + Diphosphate + Pantothenate (R02473, EC 6.3.2.1). Catalysed by pantoate--beta-alanine ligase: J163_01931.
- L-Aspartate => beta-Alanine. L-Aspartate <=> beta-Alanine + CO2 (R00489, EC 4.1.1.11). Catalysed by aspartate 1-decarboxylase: J163_01932.
- 3-Aminopropanal => beta-Alanine. 3-Aminopropanal + NAD+ + H2O <=> beta-Alanine + NADH + H+ (R00904, EC 1.2.1.3). Catalysed by aldehyde dehydrogenase (NAD+): J163_04370, J163_01005.
- 4-Aminobutyraldehyde => 4-Aminobutanoate. 4-Aminobutyraldehyde + NAD+ + H2O <=> 4-Aminobutanoate + NADH + H+ (R02549, EC 1.2.1.3). Catalysed by aldehyde dehydrogenase (NAD+): J163_04370, J163_01005.

The pathway described above: beta-Alanine metabolism - Xanthomonas citri pv. citri MN11
KEGG pathway xcr00410
Class: Metabolism > Metabolism of other amino acids
